Reactions with no subsystem in Mycobacterium gordonae
Subsystem of 1778.15 (emmamglass/ProbioticsAndWomensHealth), a genome-scale metabolic model of Mycobacterium gordonae. It holds 124 reactions and 273 genes.
Identifiers like mkn:MKAN_09825 are KEGG genes, often of other species, which seem to stand in for this genome's matching genes.

1. 2-Propyn-1-al:NAD+ oxidoreductase (rxn32956_c), EC 1.2.1.3
   2-Propyn-1-al + H2O + NAD <-> Propynoate + NADH + 2 H+  (cytosol)
   Genes: mkn:MKAN_09825 or mir:OCQ_12480 or mav:MAV_0713 or mrh:MycrhN_0082 or mll:B1R94_13695 or mmi:MMAR_0472 or msg:MSMEI_0320 or mia:OCU_11780 or rop:ROP_pROB01-04030 or mhad:B586_01640 or mkn:MKAN_22845 or mkn:MKAN_05790

2. Pled (rxn26310_c), EC 2.7.7.65
   2 GTP <-> cdiGMP + 2 PPi + 2 H+  (cytosol)
   Genes: wma:WM2015_2827 or mpy:Mpsy_3013 or din:Selin_1676 or dti:Desti_0042 or ank:AnaeK_0139 or mrm:A7982_09144 or rhb:NY08_4394 or mbry:B1812_20010 or nmv:NITMOv2_0315 or pcay:FRD00_14370 or mmet:MCMEM_0128 or mzi:HWN40_06070 or htq:FRZ44_16180 or pdc:CDIF630_00650 or aez:C3E78_12030 or ade:Adeh_0571 or mbd:MEBOL_006620 or din:Selin_2550 or hba:Hbal_1992 or amyy:YIM_28115 or scl:sce8626 or nio:NITINOP_1194 or ccro:CMC5_062170 or wsu:WS0344 or rhl:LPU83_1686 or samy:DB32_002503

3. Phosphodiesterase (Misleading) (rxn26073_c), EC 3.1.4.52
   H2O + cdiGMP <-> 5'-Phosphoguanylyl(3'->5')guanosine + H+  (cytosol)
   Genes: vcl:VCLMA_A1440 or ksc:CD178_01268 or cse:Cseg_0294 or vcf:IR04_13480

4. 1.3.1.10-RXN (rxn37889_c), EC 1.3.1.104, 1.3.1.39
   Acyl-[acyl-carrier protein] + NADP <-> trans-2,3-Dehydroacyl-[acyl-carrier protein] + NADPH + H+  (cytosol)
   Genes: caba:SBC2_30110 or lkm:EFP84_19320

5. Dihydrolipoamide Dehydrogenase (rxn38078_c), EC 1.8.1.4
   Dihydrolipoamide + NAD <-> Lipoamide + NADH + H+  (cytosol)
   Genes: sacc:EYD13_11790 or nsl:BOX37_20080 or mshg:MSG_00681 or tos:Theos_0131 or gsb:GSUB_12350 or nbr:O3I_019205 or cap:CLDAP_39200

6. PYRUVATEDECARB-RXN (rxn38276_c), EC 1.2.4.1
   Pyruvate + H+ + Lipoamide -> S-Acetyldihydrolipoamide + CO2  (cytosol)
   Genes: mshg:MSG_03166 or mkn:MKAN_04190 or mmae:MMARE11_34020

7. 3-Methyl-2-Oxobutanoate:Lipoamide Oxidoreductase(Decarboxylating And Acceptor-2-Methylpropanoylating) (rxn30541_c), EC 1.2.4.4
   3-Methyl-2-oxobutanoate + H+ + Lipoamide -> S-(2-Methylpropionyl)-dihydrolipoamide + CO2  (cytosol)
   Genes: app:CAP2UW1_1243 or mrh:MycrhN_0137 or sta:STHERM_c19760 or mthn:4412656_03742

8. 2-oxoisovalerate dehydrogenase, putative / 3-methyl-2-oxobutanoate dehydrogenase, putative / branched-chain alpha-keto acid dehydrogenase E1 alpha subunit, putative (rxn31250_c), EC 1.2.4.4
   2-Oxo-3-methylvalerate + H+ + Lipoamide <-> S-(2-Methylbutanoyl)-dihydrolipoamide + CO2  (cytosol)
   Genes: app:CAP2UW1_1243 or mrh:MycrhN_0137 or sta:STHERM_c19760 or mthn:4412656_03742

9. (3R)-3-hydroxyacyl-CoA hydro-lyase (rxn16544_c), EC 4.2.1.119
   (R)-3-Hydroxyacyl-CoA <-> trans-2-Enoyl-CoA + H2O  (cytosol)
   Genes: nas:GCU68_16465 or pcay:FRD00_09620 or nmg:Nmag_3411 or naj:B1756_11370 or htu:Htur_2338

10. Aconitate Hydratase, Glyoxysome (rxn35518_c), EC 4.2.1.3
   Citrate <-> Isocitrate  (cytosol)
   Genes: mvq:MYVA_2642 or hyf:DTO96_101282

11. ATP:adenylylsulfate 3'-phosphotransferase (rxn03372_c), EC 2.7.1.25
   Adenylylselenate + ATP <-> 3'-Phosphoadenylylselenate + ADP + H+  (cytosol)
   Genes: ncb:C0V82_24725 or star:G3545_22785 or keu:S101446_01006 or alus:STSP2_00020 or bic:LMTR13_03575 or gak:X907_0578 or mfj:MFLOJ_49630 or mshg:MSG_03820 or rpe:RPE_1761 or nde:NIDE0411

12. Methanol Hydrogen Peroxide Oxidoreductase (rxn31397_c), EC 1.11.1.21, 1.11.1.6, 1.11.1.7
   H2O2 + Methanol -> Formaldehyde + 2 H2O  (cytosol)
   Genes: mpa:MAP_1725c or mit:OCO_33630 or mshg:MSG_02749 or nfa:NFA_27070 or rsa:RSal33209_0845 or mthn:4412656_04451 or mshg:MSG_04711 or mrh:MycrhN_2091

13. Acylphosphatase (rxn34191_c), EC 3.6.1.7
   1,3-Bisphospho-D-glycerate + H2O -> 3-Phosphoglycerate + Phosphate + H+  (cytosol)
   Genes: pecq:AD017_30410 or mit:OCO_36180

14. [enzyme]-S-sulfanylcysteine:tRNA-uridine sulfurtransferase(ATP-hydrolysing) (rxn14132_c), EC 2.8.1.4
   tRNA uridine + C15812 + ATP <-> tRNA containing s2U + C15811 + PPi + AMP  (cytosol)
   Genes: mhad:B586_15775

15. O3-Acetyl-L-serine acetate-lyase (adding hydrogen sulfide) (rxn33241_c), EC 2.5.1.47, 2.5.1.49
   H2S2O3 + O-Acetyl-L-serine + trdrd <-> Sulfite + trdox + Acetate + H+ + L-Cysteine  (cytosol)
   Genes: nfa:PNF1_580 or mkn:MKAN_04640 or pfla:Pflav_073950 or mkn:MKAN_12885 or mtu:Rv3340 or nfa:PNF1_240

16. Citrate Oxaloacetate-Lyase (Forming Acetate From The Pro-S Carboxymethyl Group Of Citrate) (rxn00265_c), EC 4.1.3.6
   Citrate <-> Acetate + Oxaloacetate  (cytosol)
   Genes: mmi:MMAR_1583 or myo:OEM_23960 or mkn:MKAN_05605

17. Hydrogen Sulfide Nadp Oxidoreductase (rxn31408_c)
   3 H2O + NADP + H2S <-> NADPH + 5 H+ + Sulfite  (cytosol)
   Genes: mmi:MMAR_3639 or sro:Sros_4824 or mul:MUL_1474 or afn:Acfer_1895

18. O-Succinylhomoserine (Thiol)-Lyase (rxn32907_c), EC 2.5.1.48
   L-Cysteine + O-Succinyl-L-homoserine -> Cystathionine + Succinate + H+  (cytosol)
   Genes: mhad:B586_06990 or rhw:BFN03_02105

19. Protein biosynthesis (protein_rxn)
   0.5 L-Alanine + 0.25 L-Arginine + 0.5 L-Asparagine + 0.5 L-Aspartate + 0.05 L-Cysteine + 0.25 L-Glutamine + 0.5 L-Glutamate + 0.5 Glycine + 0.05 L-Histidine + 0.5 L-Isoleucine + 0.5 L-Leucine + 0.5 L-Lysine + 0.25 L-Methionine + 0.5 L-Phenylalanine + 0.25 L-Proline + 0.5 L-Serine + 0.5 L-Threonine + 0.05 L-Tryptophan + 0.25 L-Tyrosine + 0.5 L-Valine + H2O + 20 ATP -> Protein biosynthesis + 20 ADP + 20 Phosphate  (cytosol)

20. Biomass Reaction (biomass_GmPos)
   0.4 Protein biosynthesis + 0.15 RNA transcription + 0.05 DNA replication + 0.05 Lipid + 0.2 Cell Wall polymer + 0.2 Cofactor Pool + 20 H2O + 20 ATP -> Biomass + 20 ADP + 20 Phosphate  (cytosol)

21. rxn07391 (rxn07391_c)
   beta-Carotene -> Isorenieratene + 8 H+  (cytosol)
   Genes: mshg:MSG_01535 or hoh:Hoch_2162

22. 2-Acylglycerol Acylhydrolase (rxn00984_c), EC 3.1.1.23
   2-Glyceride + H2O <-> Glycerol + Carboxylic acid + H+  (cytosol)
   Genes: pkr:AYO71_13360 or palc:A0T30_09765 or bmar:HF888_03205

23. Monocarboxylic acid amide amidohydrolase (rxn06522_c), EC 3.5.1.4
   Monocarboxylic acid amide + H2O <-> NH3 + Carboxylic acid  (cytosol)
   Genes: mcx:BN42_50035 or mnv:MNVI_08360 or lagg:B0E33_10030 or vei:Veis_0353 or mjl:Mjls_5672 or mmi:MMAR_3673 or mcx:BN42_40883 or mkn:MKAN_06715

24. cardiolipin synthase (periplasmic, n-C18:0) (rxn08231_c)
   2 Phosphatidylglycerol dioctadecanoyl <-> Glycerol + cardiolipin tetraoctadecanoyl  (cytosol)

25. cardiolipin hydrolase (periplasm, n-C18:0) (rxn08224_c)
   cardiolipin tetraoctadecanoyl + H2O <-> 1,2-dioctadecanoyl-sn-glycerol 3-phosphate + Phosphatidylglycerol dioctadecanoyl  (cytosol)

26. Phospholipase A1 (phosphatidate, n-C18:0) (periplasm) (rxn09128_c), EC 3.1.1.32
   H2O + 1,2-dioctadecanoyl-sn-glycerol 3-phosphate <-> H+ + ocdca + 2-octadecanoyl-sn-glycerol 3-phosphate  (cytosol)

27. Lysophospholipase L2 (2-acylglycerophosphotidate, n-C18:0) (rxn08822_c), EC 3.1.1.5
   2-octadecanoyl-sn-glycerol 3-phosphate + H2O <-> ocdca + 2 H+ + Glycerol-3-phosphate  (cytosol)

28. Phosphatidylglycerol synthase (n-C14:0) (rxn09109_c), EC 2.7.8.5
   CDP-1,2-ditetradecanoylglycerol + Glycerol-3-phosphate <-> CMP + Phosphatidylglycerophosphate ditetradecanoyl  (cytosol)

29. Lipid composition (lipid_rxn)
   0.005 Phosphatidylglycerophosphate ditetradecanoyl + 0.005 Phosphatidylglycerophosphate dihexadecanoyl + 0.005 Phosphatidylglycerol dioctadecanoyl + 0.005 Diglucosyl-1,2 dimyristoylglycerol + 0.005 Monoglucosyl-1,2 dimyristoylglycerol + 0.005 Diglucosyl-1,2 dipalmitoylglycerol + 0.005 Monoglucosyl-1,2 dipalmitoylglycerol -> Lipid  (cytosol)

30. myristoyl-glycerol-3-phosphate O-acyltransferase (rxn10203_c), EC 2.3.1.15
   Glycerol-3-phosphate + Myristoyl-CoA <-> 1-tetradecanoyl-sn-glycerol 3-phosphate + CoA  (cytosol)

31. myristoyl-1-acylglycerol-3-phosphate O-acyltransferase (rxn10212_c), EC 2.3.1.51
   H+ + Myristoyl-CoA + 1-tetradecanoyl-sn-glycerol 3-phosphate <-> CoA + 1,2-ditetradecanoyl-sn-glycerol 3-phosphate  (cytosol)

32. diacylglycerol kinase (n-C14:0) (rxn08295_c), EC 2.7.1.107
   ATP + 1,2-Diacyl-sn-glycerol ditetradecanoyl <-> 1,2-ditetradecanoyl-sn-glycerol 3-phosphate + ADP  (cytosol)

33. CDP-diacylglycerol synthetase (n-C14:0) (rxn08307_c), EC 2.7.7.41
   CTP + 1,2-ditetradecanoyl-sn-glycerol 3-phosphate <-> PPi + H+ + CDP-1,2-ditetradecanoylglycerol  (cytosol)

34. Lysophospholipase L2 (2-acylglycerophosphotidate, n-C16:0) (rxn08820_c), EC 3.1.1.5
   H2O + 2-hexadecanoyl-sn-glycerol 3-phosphate <-> 2 H+ + Glycerol-3-phosphate + Palmitate  (cytosol)

35. Phosphatidylglycerol synthase (n-C16:0) (rxn09111_c), EC 2.7.8.5
   Glycerol-3-phosphate + CDP-1,2-dihexadecanoylglycerol <-> CMP + Phosphatidylglycerophosphate dihexadecanoyl  (cytosol)

36. Phospholipase A1 (phosphatidate, n-C16:0) (periplasm) (rxn09126_c), EC 3.1.1.32
   1,2-dihexadecanoyl-sn-glycerol 3-phosphate + H2O <-> 2-hexadecanoyl-sn-glycerol 3-phosphate + H+ + Palmitate  (cytosol)

37. Fatty acid oxidation (hexadecanoate:ubiquinone) (rxn13698_c)
   7 H2O + ATP + 7 NAD + 8 CoA + Palmitate + 7 Ubiquinone-8 <-> 7 NADH + PPi + AMP + 8 Acetyl-CoA + 8 H+ + 7 Ubiquinol-8  (cytosol)

38. Acetyl-Coa Carboxylase (Biotin-Dependent) (rxn34705_c), EC 6.4.1.2
   Acetyl-CoA + Carboxybiotin-carboxyl-carrier protein <-> Malonyl-CoA + Holo-[carboxylase]  (cytosol)
   Genes: mfj:MFLOJ_00440 or dku:Desku_1654

39. biotin carboxylase (rxn34708_c), EC 6.3.4.14
   Holo-[carboxylase] + ATP + H2CO3 <-> Carboxybiotin-carboxyl-carrier protein + ADP + Phosphate + H+  (cytosol)
   Genes: mmae:MMARE11_37340 or mkn:MKAN_21020 or esj:SJ05684_b54500

40. Cofactor Pool (cofactor_rxn)
   0.005 Mn2+ + 0.005 Ca2+ + 0.005 K+ + 0.005 BIOT + 0.005 PAN + 0.005 Pyridoxol + 0.005 Folate + 0.005 Nicotinamide + 0.005 ABEE + 0.005 Riboflavin + 0.005 Thiamin + 0.005 Co2+ + 0.005 Mg + 0.005 Na+ + 0.005 Fe2+ + 0.005 Cl- + 0.005 Acetyl-CoA + 0.0005 CoA + 0.0005 FAD + 0.005 NAD + 0.005 NADH + 0.005 NADP + 0.005 NADPH + 0.005 ATP + 0.005 ADP + 0.5 Phosphate + 0.005 PPi + 0.005 GTP + 0.005 GDP -> Cofactor Pool  (cytosol)

41. Fatty acid oxidation (octadecanoate:ubiquinone) (rxn13699_c)
   8 H2O + ATP + 8 NAD + 9 CoA + ocdca + 8 Ubiquinone-8 <-> 8 NADH + PPi + AMP + 9 Acetyl-CoA + 9 H+ + 8 Ubiquinol-8  (cytosol)

42. Fatty acid oxidation (double bond on even num. carbon), peroxisomal (rxn09470_c)
   7 H2O + 7 NAD + NADPH + 7 O2 + 7 CoA + Hexadecenoyl-CoA <-> 7 NADH + NADP + 8 Acetyl-CoA + 7 H2O2 + 7 H+  (cytosol)

43. glutathione-disulfide reductase (rxn34789_c), EC 1.8.1.7
   NADH + H+ + Oxidized glutathione <-> NAD + 2 GSH  (cytosol)
   Genes: mzh:Mzhil_1631

44. rxn03282 (rxn03282_c), EC 1.1.1.1
   5beta-Cholestane-3alpha,7alpha,26-triol + NAD <-> NADH + H+ + 3alpha,7alpha-Dihydroxy-5beta-cholestan-26-al  (cytosol)
   Genes: mdr:MDOR_25280 or bce:BC3498 or mmi:MMAR_0405 or nfa:NFA_35620 or aswu:HUW51_13725 or bpe:BP0777 or mpa:MAP_1613c or aau:AAur_1866 or pca:Pcar_2506 or bxe:Bxe_C1266

45. 3alpha,7alpha-Dihydroxy-5beta-cholestan-26-al:NAD+ oxidoreductase (rxn33557_c), EC 1.2.1.3
   3alpha,7alpha-Dihydroxy-5beta-cholestan-26-al + H2O + NAD <-> 3alpha,7alpha-Dihydroxy-5beta-cholestanate + NADH + 2 H+  (cytosol)
   Genes: mkn:MKAN_09825 or mir:OCQ_12480 or mav:MAV_0713 or mrh:MycrhN_0082 or mll:B1R94_13695 or mmi:MMAR_0472 or msg:MSMEI_0320 or mia:OCU_11780 or rop:ROP_pROB01-04030 or mhad:B586_01640 or mkn:MKAN_22845 or mkn:MKAN_05790

46. (FeFe)-hydrogenase (rxn35454_c), EC 1.12.7.2, 1.12.99.-
   2 H+ + 2 Reducedferredoxin <-> H2 + 2 Oxidizedferredoxin  (cytosol)
   Genes: ctc:CTC_02417 or nth:Nther_0884 or vai:BU251_04515 or barc:AOA65_1722 or tsi:TSIB_1299 or mmx:MmarC6_0976 or atm:ANT_22050

47. 2-oxoglutarate synthase (rxn31312_c), EC 1.2.7.3
   CO2 + H+ + Succinyl-CoA + Reducedferredoxin <-> CoA + 2-Oxoglutarate + Oxidizedferredoxin  (cytosol)
   Genes: mtc:MT2530 or mmal:CKJ54_07640

48. Hydrogen-sulfide:ferredoxin oxidoreductase (rxn35488_c), EC 1.8.7.1
   7 H+ + Selenite + 6 Reducedferredoxin <-> 3 H2O + Selenide + 6 Oxidizedferredoxin  (cytosol)
   Genes: mfj:MFLOJ_53160

49. Zeta Carotene Hydrogen Donor Oxygen Oxidoreductase (rxn31452_c)
   Neurosporene + H2 -> zeta-Carotene  (cytosol)
   Genes: pig:EGT29_06770 or mmal:CKJ54_17600

50. RXN-11281 (rxn28181_c)
   neryl cation <-> alpha-terpinyl cation + H2  (cytosol)

51. RXN-11289 (rxn28184_c)
   Isopentenyldiphosphate + DMAPP + H2 <-> neryl diphosphate + PPi + 4 H+  (cytosol)

52. RXN-11280 (rxn28180_c)
   neryl diphosphate + 3 H+ <-> neryl cation + PPi  (cytosol)

53. rxn41598_c, EC 1.18.6.2
   40 H2O + 40 ATP + N2 + 12 Reduced-ferredoxins <-> 40 ADP + 40 Phosphate + 2 NH3 + 26 H+ + 3 H2 + 12 Oxidized-ferredoxins  (cytosol)

54. RXN-11287 (rxn28183_c)
   alpha-terpinyl cation <-> (-)-beta-Phellandrene + H+  (cytosol)

55. Acyl-CoA:methylmalonyl-CoA C-acyltransferase (decarboxylating, oxoacyl- and enoyl-reducing) (rxn15529_c), EC 2.3.1.111
   L-methylmalonyl-CoA + NADPH + 4 H+ + Acyl-CoA <-> Multi-methyl-branched acyl-CoA + H2O + NADP + CoA + CO2  (cytosol)
   Genes: mpa:MAP_2604c or mshg:MSG_01621 or mkn:MKAN_23980 or srt:Srot_0318 or mfj:MFLOJ_16850 or cpra:CPter91_5287 or mmi:MMAR_1767

56. 2-dehydro-L-idonate:NADP+ 5-oxidoreductase (rxn15833_c), EC 1.1.1.274
   2-Dehydro-D-galactonate + NADP <-> 2,5-diketo-D-gluconate + NADPH + H+  (cytosol)
   Genes: mshg:MSG_02764 or mpa:MAP_3007

57. dTDPglucose 4-epimerase (rxn32605_c), EC 5.1.3.2
   dTDPglucose <-> dTDP-galactose  (cytosol)
   Genes: msc:BN69_1218 or sva:SVA_2032 or malg:MALG_05076 or mkn:MKAN_27430 or mmm:W7S_02120 or mli:MULP_03302 or ppsc:EHS13_20945 or mmc:Mmcs_3760 or pyc:TQ32_08045 or sth:STH1370 or bvl:BF3285c1_1511 or mkn:MKAN_09860 or mpa:MAP_2967c or mmi:MMAR_0829 or mit:OCO_37020 or dov:DSCO28_22000 or mtu:Rv0806c or psp:PSPPH_4519 or mes:Meso_0785

58. Fructokinase (rxn33497_c), EC 2.7.1.1, 2.7.1.4
   ATP + D-Fructose <-> D-fructose-6-phosphate + ADP + H+  (cytosol)
   Genes: micg:GJV80_01630 or mchi:AN480_05795

59. (S)-2-Acetolactate pyruvate-lyase (carboxylating) (rxn34626_c), EC 2.2.1.6
   Pyruvate + 2-Hydroxyethyl-ThPP <-> (2S)-2-hydroxy-2-methyl-3-oxobutanoate + TPP  (cytosol)
   Genes: mkn:MKAN_23525 or mkn:MKAN_11705 or mkn:MKAN_23530 or sho:SHJGH_1504 or mmae:MMARE11_31830 or mchi:AN480_14320 or mkn:MKAN_16720

60. (S)-2-Aceto-2-hydroxybutanoate pyruvate-lyase (carboxylating) (rxn31792_c), EC 2.2.1.6
   2-Oxobutyrate + 2-Hydroxyethyl-ThPP <-> 2-Aceto-2-hydroxybutanoate + TPP  (cytosol)
   Genes: mkn:MKAN_23525 or mkn:MKAN_11705 or mkn:MKAN_23530 or sho:SHJGH_1504 or mmae:MMARE11_31830 or mchi:AN480_14320 or mkn:MKAN_16720

61. 2-Acetolactate pyruvate-lyase (carboxylating) (rxn33391_c), EC 2.2.1.6
   Pyruvate + 2-Hydroxyethyl-ThPP <-> TPP + ALCTT  (cytosol)
   Genes: mkn:MKAN_23525 or mkn:MKAN_11705 or mkn:MKAN_23530 or sho:SHJGH_1504 or mmae:MMARE11_31830 or mchi:AN480_14320 or mkn:MKAN_16720

62. Sterol Nadph Oxygen Oxidoreductase 14 Methyl Cleaving (rxn31478_c)
   2 Obtusifoliol + 2 NADPH + 3 O2 -> 2 delta8,14 -Sterol + 2 H2O + 2 NADP + 2 Formate + 4 H+  (cytosol)
   Genes: samy:DB32_006288 or mbur:EQU24_17575 or sini:GT972_07865 or sen:SACE_3928 or mmal:CKJ54_02940 or rcr:NCTC10994_01884 or metu:GNH96_14140 or gpb:HDN1F_11100

63. Lanosterol Nadph Oxygen Oxidoreductase 14 Methyl Cleaving (rxn31477_c)
   2 Lanosterol + 2 NADPH + 3 O2 -> 2 4,4-Dimethyl-5alpha-cholesta-8,14,24-trien-3beta-ol + 2 H2O + 2 NADP + 2 Formate + 4 H+  (cytosol)
   Genes: samy:DB32_006288 or mbur:EQU24_17575 or sini:GT972_07865 or sen:SACE_3928 or mmal:CKJ54_02940 or rcr:NCTC10994_01884 or metu:GNH96_14140 or gpb:HDN1F_11100

64. rxn02425 (rxn02425_c)
   H2O + L-methylmalonyl-CoA -> CoA + H+ + Methylmalonate  (cytosol)
   Genes: led:BBK82_37830

65. Glucose 6-Phosphate Dehydrogenase (G6P-A) (rxn35355_c), EC 1.1.1.49
   6-O-phosphonato-alpha-D-glucopyranose + NADP <-> NADPH + H+ + 6-phospho-D-glucono-1-5-lactone  (cytosol)
   Genes: mshg:MSG_02762 or mmal:CKJ54_14805 or mkn:MKAN_07915

66. N-Acetylmuramoyl-Ala amidohydrolase (rxn02875_c), EC 3.5.1.28
   N-Acetylmuramoyl-Ala + H2O <-> N-Acetyl-D-muramoate + L-Alanine  (cytosol)
   Genes: mul:MUL_4308 or car:cauri_1972 or bcy:Bcer98_2303 or roc:HF520_02550 or dtn:DTL3_1149 or micg:GJV80_20440 or mkn:MKAN_14785 or ssg:Selsp_2032 or bcx:BCA_1108 or mchi:AN480_11155

67. (5-L-Glutamyl)-Peptide:Se-Methylselenocysteine 5-Glutamyltransferase (rxn06817_c), EC 2.3.2.2
   Se-Methylselenocysteine + (5-L-Glutamyl)-peptide <-> 5-L-Glutamyl-Se-methylselenocysteine + Peptide  (cytosol)
   Genes: amd:AMED_0106 or mshg:MSG_04423 or kal:KALB_2519

68. gamma-glutamyltranspeptidase family protein (rxn31675_c), EC 2.3.2.2
   Leukotriene C4 + H2O <-> LTD4 + 2-Aminoglutaric acid  (cytosol)
   Genes: amd:AMED_0106 or mshg:MSG_04423 or kal:KALB_2519

69. Gamma Glutamyl Beta Aminopropiononitrile Amidohydrolase (rxn31443_c)
   2-Aminoglutaric acid + H+ + L-3-Cyanoalanine -> gamma-Glutamyl-3-aminopropiononitrile + H2O + CO2  (cytosol)
   Genes: amd:AMED_0106 or mshg:MSG_04423 or kal:KALB_2519

70. R04592 (rxn15480_c), EC 1.3.99.-
   (25S)-3alpha,7alpha,12alpha-Trihydroxy-5beta-cholestan-26-oyl-CoA + FAD <-> FADH2 + 3alpha,7alpha,12alpha-Trihydroxy-5beta-cholest-24-enoyl-CoA  (cytosol)
   Genes: mjl:Mjls_4688 or mlb:MLBr02563 or mva:Mvan_2342

71. rxn03129 (rxn03129_c), EC 1.3.99.-
   3alpha,7alpha-Dihydroxy-5beta-cholestanoyl-CoA + FAD <-> 3alpha,7alpha-Dihydroxy-5beta-cholest-24-enoyl-CoA + FADH2  (cytosol)
   Genes: mjl:Mjls_4688 or mlb:MLBr02563 or mva:Mvan_2342

72. Monocarboxylic acid amide hydro-lyase (rxn06258_c), EC 4.2.1.84
   Monocarboxylic acid amide <-> R-CN + H2O  (cytosol)
   Genes: shy:SHJG_0832

73. Histidinol dehydrogenase (rxn28381_c), EC 1.1.1.23
   H2O + 2 NAD + L-Histidinol <-> 2 NADH + 3 H+ + L-Histidine  (cytosol)
   Genes: mkn:MKAN_27845

74. ATP:N-acetyl-D-glucosamine 1-phosphotransferase (rxn15882_c), EC 2.7.1.162
   ATP + N-Acetyl-beta-D-glucosamine <-> 2-acetamido-2-deoxy-1-O-phosphonato-alpha-D-glucopyranose + ADP + H+  (cytosol)
   Genes: mro:MROS_1678

75. D-glucitol:NADP+ oxidoreductase (rxn05085_c), EC 1.1.1.289
   NADP + Sorbitol <-> L-Sorbose + NADPH + H+  (cytosol)
   Genes: mmi:MMAR_2849

76. 4-Carboxy-4-hydroxy-2-oxoadipate hydro-lyase (rxn03272_c), EC 4.2.1.80
   4-Carboxy-4-hydroxy-2-oxoadipate <-> 4-Carboxy-2-oxo-3-hexenedioate + H2O  (cytosol)
   Genes: mmi:MMAR_5023 or miz:BAB75_13820

77. Cyanoglycoside glucohydrolase (rxn32425_c), EC 3.2.1.21
   Cyanoglycoside + H2O <-> Cyanohydrin + D-Glucose  (cytosol)
   Genes: lxy:O159_27230 or psei:GCE65_08370 or mfol:DXT68_14260 or xhy:FZ025_16700 or now:GBF35_11770 or mtu:Rv0186

78. B-Galactosidase (rxn29965_c), EC 3.2.1.108, 3.2.1.23
   D-Glucose + Galactose -> LACT + H2O  (cytosol)
   Genes: grw:FTO74_09830 or jag:GJA_582

79. Geranylgeranyl Reductase (rxn31424_c)
   NADPH + 5 H+ + Geranylgeranyl diphosphate <-> NADP + Phytyl diphosphate  (cytosol)
   Genes: tmb:Thimo_0922

80. N-acyl-L-homoserine-lactone lactonohydrolase (rxn14399_c), EC 3.1.1.81
   N-Acyl-L-homoserine lactone + H2O <-> N-Acyl-L-homoserine + H+  (cytosol)
   Genes: labp:FJ695_23375 or acia:SE86_00615 or mmar:MODMU_2622

81. Protein N6 Octanoyl Lysine Sulfur Sulfurtransferase (rxn31528_c)
   2 S + Protein N6-(octanoyl)lysine + S-Adenosyl-L-methionine <-> 5'-Deoxyadenosine + Protein N6-(lipoyl)lysine + L-Methionine + H+  (cytosol)
   Genes: mmal:CKJ54_09960

82. Purine-Nucleoside:Phosphate Ribosyltransferase (rxn01684_c), EC 2.4.2.1
   Purine + Ribose 1-phosphate -> Nebularine + Phosphate  (cytosol)
   Genes: mkn:MKAN_20835

83. R05617_c (rxn31476_c)
   14 Farnesylfarnesylgeraniol + 37 1-4-Dihydroxy-2-naphthoate <-> 27 CO2 + 14 PPi + 135 H+ + 47 2dmmq7  (cytosol)
   Genes: mhad:B586_19350

84. Atp:L-Selenomethione S-Adenosyltransferase (rxn03264_c), EC 2.5.1.6
   H2O + ATP + Selenomethionine <-> Se-Adenosylselenomethionine + Phosphate + PPi + H+  (cytosol)
   Genes: mmal:CKJ54_15020

85. NADH:(quinone-acceptor) oxidoreductase (rxn06429_c), EC 1.6.5.2
   Vitamin K + NADH + H+ <-> Reduced Vitamin K + NAD  (cytosol)
   Genes: dtu:Dtur_0330 or emg:BBD33_11400 or mkn:MKAN_23540 or gln:F1C58_07585 or dat:HRM2_16600

86. UDP-glucose:ditrans,octacis-undecaprenyl-phosphate glucose phosphotransferase (rxn16485_c), EC 2.7.8.31
   (2Z,6Z,10Z,14Z,18Z,22Z,26Z,30Z,34E,38E)-3,7,11,15,19,23,27,31,35,39,43-undecamethyltetratetraconta-2,6,10,14,18,22,26,30,34,38,42-undecaen-1-yl phosphate + UDP-glucose <-> alpha-D-Glucopyranosyl-diphospho-ditrans,octacis-undecaprenol + UMP  (cytosol)
   Genes: xcc:XCC2452

87. Dolichyl-phosphate-D-mannose:protein O-D-mannosyltransferase (rxn11590_c), EC 2.4.1.109
   Protein serine + Dolichyl phosphate D-mannose <-> O-D-Mannosylprotein + H+ + Dolichyl phosphate  (cytosol)
   Genes: mli:MULP_04705

88. precorrin-6Y C5,15-methyltransferase (decarboxylating) (rxn04051_c), EC 2.1.1.132
   2 S-Adenosyl-L-methionine + Cobalt-precorrin 6B <-> Cobalt-precorrin 8 + CO2 + 2 S-Adenosyl-homocysteine + H+  (cytosol)
   Genes: mka:MK1037

89. 3'-Phosphoadenylylsulfate:phenol sulfotransferase (rxn05946_c), EC 2.8.2.1
   3-phosphoadenylylsulfate + Phenol -> Arylsulfate + Adenosine 3-5-bisphosphate + H+  (cytosol)
   Genes: myo:OEM_51630 or mmae:MMARE11_21130

90. 3'(2'),5'-BISPHOSPHATE-NUCLEOTIDASE-RXN (rxn32810_c), EC 3.1.3.7
   H2O + Adenosine 3-5-bisphosphate -> Phosphate + AMP  (cytosol)
   Genes: mhad:B586_15015 or kst:KSMBR1_2007 or mkn:MKAN_02350 or dal:Dalk_2742 or mfj:MFLOJ_58330 or rhw:BFN03_11390

91. UDP-N-acetyl-D-glucosamine:protein-O-beta-N-acetyl-D-glucosaminyl transferase (rxn16520_c), EC 2.4.1.255
   [Protein]-L-serine + UDP-N-acetylglucosamine <-> [Protein]-3-O-(N-acetyl-D-glucosaminyl)-L-serine + UDP  (cytosol)
   Genes: bpdz:BBN53_08670 or gmr:GmarT_02750

92. Udp Glucose Nad 6 Oxidoreductase (rxn31394_c)
   H2O + NAD + UDP-glucose -> NADH + 4 H+ + UDPglucuronate  (cytosol)
   Genes: mkn:MKAN_17260 or mao:MAP4_0531

93. 4-(phosphonooxy)threonine:NAD oxidoreductase (rxn11663_c), EC 1.1.1.262
   NAD + 4-(Phosphonooxy)-threonine -> NADH + CO2 + 3-Amino-2-oxopropyl phosphate  (cytosol)
   Genes: rhj:HZY79_12550

94. 4a-hydroxytetrahydrobiopterin hydro-lyase (rxn03236_c), EC 4.2.1.96
   4a-Hydroxytetrahydrobiopterin <-> Dihydrobiopterin + H2O  (cytosol)
   Genes: msp:Mspyr1_15840

95. CTP:tRNA cytidylyltransferase (rxn16221_c), EC 2.7.7.72
   tRNA with a 3' cytidine + CTP <-> tRNA with a 3' CC + PPi + H+  (cytosol)
   Genes: dai:Desaci_3292 or chu:CHU_2535

96. ATP:tRNA adenylyltransferase (rxn16223_c), EC 2.7.7.72
   tRNA with a 3' CC + ATP <-> tRNA with a 3' CCA end + PPi + H+  (cytosol)
   Genes: dai:Desaci_3292 or chu:CHU_2535

97. Alpha-Amylase, Amy3, Putative / 1,4-Alpha-D-Glucan Glucanohydrolase, Putative (rxn31228_c), EC 3.2.1.1
   Starch <-> Dextrin  (cytosol)
   Genes: mkn:MKAN_15865

98. Os03g0599800 protein (rxn21936_c), EC 5.4.99.30
   UDP-L-arabinofuranose <-> UDP-L-arabinose  (cytosol)
   Genes: mmal:CKJ54_00995

99. 2-Methyl-3-oxopropanoate:NAD+ oxidoreductase (CoA-propanoylating) (rxn00671_c), EC 1.2.1.27
   3-Oxo-2-methylpropanoate + NAD + CoA <-> NADH + CO2 + Propionyl-CoA  (cytosol)
   Genes: mmi:MMAR_1079

100. Nicotinate Nucleotide Pyrophosphate Phosphoribosyltransferase Carboxylating (rxn31437_c)
   H+ + 5 PRPP + 3 Quinolinate -> 13 CO + 6 PPi + 3 Nicotinate ribonucleotide  (cytosol)
   Genes: mmi:MMAR_2393

101. Se-Adenosylselenohomocysteine hydrolase (rxn03378_c), EC 3.3.1.1
   Se-Adenosylselenohomocysteine + H2O <-> Selenohomocysteine + Adenosine  (cytosol)
   Genes: mmi:MMAR_1295 or osp:Odosp_1429

102. L-Serine hydro-lyase (adding homocysteine) (rxn03380_c), EC 4.2.1.22
   Selenohomocysteine + L-Serine <-> Selenocystathionine + H2O  (cytosol)
   Genes: mmi:MMAR_4390

103. All-Trans-8'-Apo-Beta-Carotenal:Oxygen 15,15'-Oxidoreductase (Bond-Cleaving) (rxn16443_c), EC 1.13.11.75, 1.14.99.41
   8'-Apo-beta-caroten-8'-al + O2 -> (2E,4E,6E)-2,6-Dimethylocta-2,4,6-trienedial + Retinal  (cytosol)
   Genes: oxy:HCG48_17355 or synp:Syn7502_02241

104. Malate Oxidase (rxn20161_c), EC 1.1.3.3
   O2 + L-Malate -> H2O2 + Oxaloacetate  (cytosol)
   Genes: mtu:Rv2852c

105. GDP-mannose:D-Glc-beta-(1->4)-Glc-alpha-1-diphospho-ditrans,octacis-undecaprenol 3-alpha-mannosyltransferase (rxn16581_c), EC 2.4.1.252
   D-Glc-beta-(1->4)-Glc-alpha-1-diphospho-ditrans,octacis-undecaprenol + GDP-mannose <-> D-Man-alpha-(1->3)-D-Glc-beta-(1->4)-D-Glc-alpha-1-diphospho-ditrans,octacis-undecaprenol + GDP  (cytosol)
   Genes: mmb:Mmol_1788

106. 1,1'-dihydroxy-1,1',2,2'-tetrahydrolycopene hydro-lyase (1-hydroxy-1,2-dihydrolycopene-forming) (rxn16632_c), EC 4.2.1.131
   1,1',2.2'-tetrahydro-psi,psi-caroten-1,1'-diol <-> H2O + Rhodopin  (cytosol)
   Genes: cohn:KCTCHS21_32070

107. Palmitoyl-CoA desaturase (n-C16:0CoA -> n-C16:1CoA) (rxn09459_c)
   NADPH + O2 + 2 H+ + Palmitoyl-CoA <-> Hexadecenoyl-CoA + 2 H2O + NADP  (cytosol)

108. diacylglycerol kinase (n-C16:0) (rxn34879_c), EC 2.7.1.107
   1,2-Diacyl-sn-glycerol dihexadecanoyl + ATP <-> ADP + 1,2-dihexadecanoyl-sn-glycerol 3-phosphate  (cytosol)

109. CDP-diacylglycerol synthetase (n-C16:0) (rxn08309_c), EC 2.7.7.41
   CTP + 1,2-dihexadecanoyl-sn-glycerol 3-phosphate <-> CDP-1,2-dihexadecanoylglycerol + PPi + H+  (cytosol)

110. NCAIR synthetase and NCAIR mutase (rxn05229_c)
   ATP + H2CO3 + AIR -> ADP + Phosphate + H+ + 5'-Phosphoribosyl-4-carboxy-5-aminoimidazole  (cytosol)

111. RNA transcription (rna_rxn)
   0.5 CTP + 0.5 UTP + 2 ATP + 0.5 GTP + H2O -> RNA transcription + 2 ADP + 2 Phosphate + PPi  (cytosol)

112. DNA replication (dna_rxn)
   dATP + 0.5 dCTP + TTP + 0.5 dGTP + 4 ATP + H2O -> DNA replication + 4 ADP + 4 Phosphate + PPi  (cytosol)

113. palmitoyl-UDP-glucosyltransferase (monoglucosyl) (rxn10280_c)
   UDP-glucose + 1,2-Diacyl-sn-glycerol dihexadecanoyl <-> UDP + Monoglucosyl-1,2 dipalmitoylglycerol  (cytosol)

114. palmitoyl-UDP-glucosyltransferase (diglucosyl) (rxn10271_c)
   Monoglucosyl-1,2 dipalmitoylglycerol + UDP-glucose <-> Diglucosyl-1,2 dipalmitoylglycerol + UDP  (cytosol)

115. Peptidoglycan synthesis (peptidoglycan_rxn)
   Undecaprenyl-diphospho-N-acetylmuramoyl-(N-acetylglucosamine)-L-alanyl-gamma-D-glutamyl-L-lysyl-D-alanyl-D-alanine + Undecaprenyl-diphospho-N-acetylmuramoyl--N-acetylglucosamine-L-ala-D-glu-meso-2-6-diaminopimeloyl-D-ala-D-ala + 4 ATP + H2O -> generic peptidoglycan (mass) + Bactoprenyl diphosphate + 0.5 D-Alanine + 4 ADP + 4 Phosphate  (cytosol)

116. Gram positive cell wall biosynthesis (GmPos_cellwall)
   0.05 Teichoic acid + 1.5 generic peptidoglycan (mass) -> Cell Wall polymer  (cytosol)

117. alcohol dehydrogenase [NAD(P)+] (rxn36076_c), EC 1.1.1.71
   Fenchyl alcohol + NADP + H+ <-> NADPH + (S)-(-)-Citronellal  (cytosol)

118. Aldehyde Dehydrogenase [Nad(P)+] (rxn36504_c), EC 1.2.1.5
   H2O + NAD + (S)-(-)-Citronellal <-> NADH + Decanoate  (cytosol)

119. myristoyl-UDP-glucosyltransferase (monoglucosyl) (rxn10281_c)
   1,2-Diacyl-sn-glycerol ditetradecanoyl + UDP-glucose <-> UDP + Monoglucosyl-1,2 dimyristoylglycerol  (cytosol)

120. myristoyl-UDP-glucosyltransferase (diglucosyl) (rxn10272_c)
   UDP-glucose + Monoglucosyl-1,2 dimyristoylglycerol <-> UDP + Diglucosyl-1,2 dimyristoylglycerol  (cytosol)

121. Sodium Pump (rxn18910_c), EC 3.6.3.9, 7.2.2.l
   H2O [extracellular] + ATP [cytosol] + 2 K+ [extracellular] + 3 Na+ [extracellular] <-> ADP [cytosol] + Phosphate [cytosol] + H+ [cytosol] + 2 K+ [cytosol] + 3 Na+ [cytosol]

122. Teichoic acid biosynthesis (teichoicacid_rxn)
   N-Acetyl-beta-D-mannosaminyl-1,4-N-acetyl-D- glucosaminyldiphosphoundecaprenol + CDPglycerol -> CMP + Teichoic acid  (cytosol)

123. Cytochrome C Oxidase (rxn33884_c), EC 1.7.2.1, 1.9.3.1
   4 Cytochrome c2+ + O2 + 4 H+ <-> 4 Cytochrome c3+ + 2 H2O  (cytosol)
   Genes: mchi:AN480_19730 or mfj:MFLOJ_18020 or cqf:GBG65_17490 or mtu:Rv2200c or mmal:CKJ54_10095

124. Nitrite:(acceptor) oxidoreductase (rxn14173_c), EC 1.7.99.4
   H2O + Nitrite + 2 Cytochrome c3+ <-> Nitrate + 3 H+ + 2 Cytochrome c2+  (cytosol)
   Genes: trb:HB776_14780 or noa:BKM31_29930 or kab:B7C62_09065